Cardiolipin Biosynthesis CL(i-12:0/i-21:0/i-20:0/a-17:0) (SMP0054225, PW055133)

Organism: Homo sapiens
Category: Disease

Description
Cardiolipin (CL) is an important component of the inner mitochondrial membrane where it constitutes about 20% of the total lipid composition. It is essential for the optimal function of numerous enzymes that are involved in mitochondrial energy metabolism. (Wikipedia) Cardiolipin biosynthesis occurs mainly in the mitochondria, but there also exists an alternative synthesis route for CDP-diacylglycerol that takes place in the endoplasmic reticulum. This second route may supplement this pathway. All membrane-localized enzymes are coloured dark green in the image. First, dihydroxyacetone phosphate (or glycerone phosphate) from glycolysis is used by the cytosolic enzyme glycerol-3-phosphate dehydrogenase [NAD(+)] to synthesize sn-glycerol 3-phosphate. Second, the mitochondrial outer membrane enzyme glycerol-3-phosphate acyltransferase esterifies an acyl-group to the sn-1 position of sn-glycerol 3-phosphate to form 1-acyl-sn-glycerol 3-phosphate (lysophosphatidic acid or LPA). Third, the enzyme 1-acyl-sn-glycerol-3-phosphate acyltransferase converts LPA into phosphatidic acid (PA or 1,2-diacyl-sn-glycerol 3-phosphate) by esterifying an acyl-group to the sn-2 position of the glycerol backbone. PA is then transferred to the inner mitochondrial membrane to continue cardiolipin synthesis. Fourth, magnesium-dependent phosphatidate cytidylyltransferase catalyzes the conversion of PA into CDP-diacylglycerol. Fifth, CDP-diacylglycerol--glycerol-3-phosphate 3-phosphatidyltransferase synthesizes phosphatidylglycerophosphate (PGP). Sixth, phosphatidylglycerophosphatase and protein-tyrosine phosphatase dephosphorylates PGP to form phosphatidylglycerol (PG). Last, cardiolipin synthase catalyzes the synthesis of cardiolipin by transferring a phosphatidyl group from a second CDP-diacylglycerol to PG. It requires a divalent metal cation cofactor. Newly synthesized cardiolipins undergo remodeling, a process carried out by the enzyme tafazzin. A mutated tafazzin gene disrupts this post-synthetic remodeling and causes Barth syndrome (BTHS), an X-linked human disease (PMID: 16973164). BTHS patients seem to lack acyl specificity and consequently, many potential cardiolipin species can exist (PMID: 16226238).

Reactions and transport
1. NADH + Dihydroxyacetone phosphate + Hydrogen Ion => NAD + Glycerol 3-phosphate; catalysed by Glycerol-3-phosphate dehydrogenase [NAD(+)], cytoplasmic (GPD1)
2. Isododecanoyl-CoA + Glycerol 3-phosphate => Coenzyme A + LPA(i-12:0/0:0); catalysed by Glycerol-3-phosphate acyltransferase 1, mitochondrial (GPAM)
3. LPA(i-12:0/0:0) + Isoheneicosanoyl-CoA => Coenzyme A + PA(i-12:0/i-21:0); catalysed by 1-acyl-sn-glycerol-3-phosphate acyltransferase epsilon (AGPAT5)
4. Cytidine triphosphate + PA(i-12:0/i-21:0) => CDP-DG(i-12:0/i-21:0) + Pyrophosphate; catalysed by Phosphatidate cytidylyltransferase 2 (CDS2); EC 2.7.7.41
5. CDP-DG(i-12:0/i-21:0) + Glycerol 3-phosphate => Cytidine monophosphate + PGP(i-12:0/i-21:0); catalysed by CDP-diacylglycerol--glycerol-3-phosphate 3-phosphatidyltransferase, mitochondrial (PGS1); EC 2.7.8.5
6. Water + PGP(i-12:0/i-21:0) => Phosphate + PG(i-12:0/i-21:0); catalysed by Phosphatidylglycerophosphatase and protein-tyrosine phosphatase 1 (PTPMT1)
7. CDP-DG(i-20:0/a-17:0) + PG(i-12:0/i-21:0) => Cytidine monophosphate + CL(i-12:0/i-21:0/i-20:0/a-17:0); catalysed by Cardiolipin synthase (CRLS1)

Linked pathways
Glycolysis via Dihydroxyacetone phosphate

Proteins
Phosphatidate cytidylyltransferase 2 (CDS2, O95674); Cardiolipin synthase (CRLS1, Q9UJA2); CDP-diacylglycerol--glycerol-3-phosphate 3-phosphatidyltransferase, mitochondrial (PGS1, Q32NB8); Glycerol-3-phosphate acyltransferase 1, mitochondrial (GPAM, Q9HCL2); Glycerol-3-phosphate dehydrogenase [NAD(+)], cytoplasmic (GPD1, P21695); Phosphatidylglycerophosphatase and protein-tyrosine phosphatase 1 (PTPMT1, Q8WUK0); 1-acyl-sn-glycerol-3-phosphate acyltransferase epsilon (AGPAT5, Q9NUQ2)

Metabolites
CDP-DG(i-12:0/i-21:0); CDP-DG(i-20:0/a-17:0); CL(i-12:0/i-21:0/i-20:0/a-17:0); Coenzyme A; Cytidine monophosphate; Cytidine triphosphate; Dihydroxyacetone phosphate; Glycerol 3-phosphate; Hydrogen Ion; Isododecanoyl-CoA; Isoheneicosanoyl-CoA; LPA(i-12:0/0:0); NAD; NADH; PA(i-12:0/i-21:0); PG(i-12:0/i-21:0); PGP(i-12:0/i-21:0); Phosphate; Pyrophosphate; Water

References
PMID 16678169, PMID 21173190, PMID 22409430, PMID 18238778, PMID 16460752, PMID 24549054, PMID 7772607, PMID 14702039, PMID 17974005